De Novo Triacylglycerol Biosynthesis TG(16:0/18:1(9Z)/20:4(5Z,8Z,11Z,14Z)) (SMP0095974, PW096997)

Organism: Drosophila melanogaster
Category: Metabolic

Summary
A triglyceride (TG, triacylglycerol, TAG, or triacylglyceride) is an ester derived from glycerol and three fatty acids. Triglycerides are the main constituents of body fat in humans and other animals, as well as vegetable fat (Wikipedia). De novo biosynthesis of triglycerides is also known as the phosphatidic acid pathway. All membrane-localized enzymes are coloured dark green in the image. First, dihydroxyacetone phosphate (or glycerone phosphate) from glycolysis is used by the cytoplasmic enzyme glycerol-3-phosphate dehydrogenase [NAD(+)] to synthesize sn-glycerol 3-phosphate. Second, the mitochondrial outer membrane enzyme glycerol-3-phosphate acyltransferase esterifies an acyl-group to the sn-1 position of sn-glycerol 3-phosphate to form 1-acyl-sn-glycerol 3-phosphate (lysophosphatidic acid or LPA). The next three steps are localized to the endoplasmic reticulum membrane. The enzyme 1-acyl-sn-glycerol-3-phosphate acyltransferase converts LPA into phosphatidic acid (1,2-diacyl-sn-glycerol 3-phosphate) by esterifying an acyl-group to the sn-2 position of the glycerol backbone. Next, phosphatidate phosphatase catalyzes the conversion of phosphatidic acid into diacylglycerol. Last, the enzyme diacylglycerol O-acyltransferase synthesizes triacylglycerol from diacylglycerol and a fatty acyl-CoA.

Proteins
Putative phosphatidate phosphatase (wun, Q9V576); BcDNA.GH07066 (mino, Q9Y137); O-acyltransferase (CG8112, Q8MYW9); 1-acyl-sn-glycerol-3-phosphate acyltransferase (Agpat1, Q9VYJ4); Glycerol-3-phosphate dehydrogenase [NAD(+)], cytoplasmic (Gpdh, Q9VML0)

Metabolites
Arachidonyl-CoA; Coenzyme A; DG(16:0/18:1(9Z)/0:0); Dihydroxyacetone phosphate; Glycerol 3-phosphate; Hydrogen Ion; LPA(16:0/0:0); NAD; NADH; Oleoyl-CoA; PA(16:0/18:1(9Z)); Palmityl-CoA; Phosphate; TG(16:0/18:1(9Z)/20:4(5Z,8Z,11Z,14Z))[iso6]; Water

Reactions
1. NADH + Dihydroxyacetone phosphate + Hydrogen Ion => NAD + Glycerol 3-phosphate; catalyst: Glycerol-3-phosphate dehydrogenase [NAD(+)], cytoplasmic (Gpdh)
2. Palmityl-CoA + Glycerol 3-phosphate => Coenzyme A + LPA(16:0/0:0); catalyst: BcDNA.GH07066 (mino)
3. Transport: LPA(16:0/0:0) [Mitochondrial Outer Membrane] => LPA(16:0/0:0) [Endoplasmic Reticulum Membrane]
4. Oleoyl-CoA + LPA(16:0/0:0) => Coenzyme A + PA(16:0/18:1(9Z)); catalyst: 1-acyl-sn-glycerol-3-phosphate acyltransferase (Agpat1)
5. PA(16:0/18:1(9Z)) + Water => DG(16:0/18:1(9Z)/0:0) + Phosphate; catalyst: Phosphatidate phosphatase (wun)
6. DG(16:0/18:1(9Z)/0:0) + Arachidonyl-CoA => Coenzyme A + TG(16:0/18:1(9Z)/20:4(5Z,8Z,11Z,14Z))[iso6]; catalyst: O-acyltransferase (CG8112)

Linked pathways
Glycolysis via Dihydroxyacetone phosphate